De Novo Triacylglycerol Biosynthesis TG(i-24:0/a-15:0/i-20:0) (SMP0042882, PW043786)

Organism: Homo sapiens
Category: Metabolic

Description:
A triglyceride (TG, triacylglycerol, TAG, or triacylglyceride) is an ester derived from glycerol and three fatty acids. Triglycerides are the main constituents of body fat in humans and other animals, as well as vegetable fat. They are also present in the blood to enable the bidirectional transference of adipose fat and blood glucose from the liver, and are a major component of human skin oils. (Wikipedia) De novo biosynthesis of triglycerides is also known as the phosphatidic acid pathway, and it is mainly associated with the liver and adipose tissue. All membrane-localized enzymes are coloured dark green in the image. First, dihydroxyacetone phosphate (or glycerone phosphate) from glycolysis is used by the cytosolic enzyme glycerol-3-phosphate dehydrogenase [NAD(+)] to synthesize sn-glycerol 3-phosphate. Second, the mitochondrial outer membrane enzyme glycerol-3-phosphate acyltransferase esterifies an acyl-group to the sn-1 position of sn-glycerol 3-phosphate to form 1-acyl-sn-glycerol 3-phosphate (lysophosphatidic acid or LPA). The next three steps are localized to the endoplasmic reticulum membrane. The enzyme 1-acyl-sn-glycerol-3-phosphate acyltransferase converts LPA into phosphatidic acid (1,2-diacyl-sn-glycerol 3-phosphate) by esterifying an acyl-group to the sn-2 position of the glycerol backbone. Next, magnesium-dependent phosphatidate phosphatase catalyzes the conversion of phosphatidic acid into diacylglycerol. Last, the enzyme diacylglycerol O-acyltransferase synthesizes triacylglycerol from diacylglycerol and a fatty acyl-CoA.

Reactions and transport:
1. NADH + Dihydroxyacetone phosphate + Hydrogen Ion => NAD + Glycerol 3-phosphate; catalyst: Glycerol-3-phosphate dehydrogenase [NAD(+)], cytoplasmic (GPD1)
2. Isotetracosanoyl-CoA + Glycerol 3-phosphate => Coenzyme A + LPA(i-24:0/0:0); catalyst: Glycerol-3-phosphate acyltransferase 1, mitochondrial (GPAM)
3. Anteisopentadecanoyl-CoA + LPA(i-24:0/0:0) => Coenzyme A + PA(i-24:0/a-15:0); catalyst: 1-acyl-sn-glycerol-3-phosphate acyltransferase alpha (AGPAT1)
4. PA(i-24:0/a-15:0) + Water => DG(i-24:0/a-15:0/0:0) + Phosphate; catalyst: Phosphatidate phosphatase LPIN1 (LPIN1)
5. DG(i-24:0/a-15:0/0:0) + Isoeicosanoyl-CoA => Coenzyme A + TG(i-24:0/a-15:0/i-20:0); catalyst: Diacylglycerol O-acyltransferase 1 (DGAT1)

Linked pathways:
Glycolysis via Dihydroxyacetone phosphate

Proteins:
Glycerol-3-phosphate acyltransferase 1, mitochondrial (GPAM, Q9HCL2); Glycerol-3-phosphate dehydrogenase [NAD(+)], cytoplasmic (GPD1, P21695); 1-acyl-sn-glycerol-3-phosphate acyltransferase alpha (AGPAT1, Q99943); Diacylglycerol O-acyltransferase 1 (DGAT1, O75907); Phosphatidate phosphatase LPIN1 (LPIN1, Q14693)

Metabolites:
Anteisopentadecanoyl-CoA; Coenzyme A; DG(i-24:0/a-15:0/0:0); Dihydroxyacetone phosphate; Glycerol 3-phosphate; Hydrogen Ion; Isoeicosanoyl-CoA; Isotetracosanoyl-CoA; LPA(i-24:0/0:0); NAD; NADH; PA(i-24:0/a-15:0); Phosphate; TG(i-24:0/a-15:0/i-20:0); Water

References:
PMID 18238778, PMID 21873652, PMID 16214399, PMID 8944226, PMID 24549054, PMID 7772607, PMID 14702039, PMID 17974005